One subsystem of miBC2022_Anaerotardibacter_muris_CLA_AA_M13-draft (thh32/MiMiC2), a genome-scale metabolic model of an organism or community that the file does not name: 4 reactions and 1 gene.

1. Tyramine:oxygen oxidoreductase(deaminating)(flavin-containing), EC 1.4.3.4, 1.4.3.9
   O2 + H2O + Tyramine → NH3 + H2O2 + 4-Hydroxyphenylacetaldehyde  (cytosol)
   Genes: NODE_5_length_169996_cov_67.907809_17865_16783

2. Aminoacetone:oxygen oxidoreductase(deaminating)(flavin-containing), EC 1.4.3.4, 1.4.3.9
   O2 + H2O + Aminoacetone → NH3 + H2O2 + 2-Oxopropanal  (cytosol)
   Genes: NODE_5_length_169996_cov_67.907809_17865_16783

3. Phenethylamine:oxygen oxidoreductase (deaminating), EC 1.4.3.4, 1.4.3.9
   O2 + H2O + Phenethylamine → NH3 + H2O2 + alpha-Tolualdehyde  (cytosol)
   Genes: NODE_5_length_169996_cov_67.907809_17865_16783

4. 4-(2-Aminoethyl)-1,2-benzenediol:oxygen oxidoreductase(deaminating)(flavin-containing), EC 1.4.3.4, 1.4.3.9
   O2 + H2O + Dopamine → NH3 + H2O2 + Protocatechuatealdehyde  (cytosol)
   Genes: NODE_5_length_169996_cov_67.907809_17865_16783

Subsystem: phenylethylamine degradation I